Generated by homology with MetaCyc database (JunGeng/Microbiota-D3): L-methionine biosynthesis I
Organism: Bifidobacterium catenulatum DSM 16992 = JCM 1194 = LMG 11043
3 reactions and 3 genes.

- L-homoserine + succinyl-CoA → CoA + O-succinyl-L-homoserine in the system. homoserine O-succinyltransferase (EC 2.3.1.46), encoded by BBCT_RS07455.
- L-cysteine + O-succinyl-L-homoserine ⇌ L-cystathionine + H+ + succinate in the system. cystathionine gamma-synthase;cystathionine gamma-lyase;O-succinylhomoserine(thiol)-lyase (EC 2.5.1.48), encoded by BBCT_RS02420.
- 5-methyltetrahydropteroyl tri-L-glutamate + L-homocysteine ⇌ tetrahydropteroyl tri-L-glutamate + L-methionine in the system. cobalamin-independent homocysteine transmethylase;cobalamin-independent methionine synthase;5-methyltetrahydropteroyltriglutamate:homocysteine S-methyltransferase;homocysteine methyltransferase (EC 2.1.1.14), encoded by metE.

Genes: BBCT_RS07455, metE, BBCT_RS02420